Caprolactam degradation - Colwellia sp. MT41
KEGG pathway com00930
Organism: Colwellia sp. MT41 (Prokaryotes > Bacteria > other Gammaproteobacteria > Colwellia)
Derived from the reference map by orthology, which does not show that the pathway is active here.
Class: Metabolism > Xenobiotics biodegradation and metabolism

Reactions:
- 5-Carboxy-2-pentenoyl-CoA => (3S)-3-Hydroxyadipyl-CoA. 5-Carboxy-2-pentenoyl-CoA + H2O <=> (3S)-3-Hydroxyadipyl-CoA (R06942, EC 4.2.1.17). Catalysed by 3-hydroxyacyl-CoA dehydrogenase / enoyl-CoA hydratase / 3-hydroxybutyryl-CoA epimerase: fadJ (CMT41_06950); 3-hydroxyacyl-CoA dehydrogenase / enoyl-CoA hydratase / 3-hydroxybutyryl-CoA epimerase / enoyl-CoA isomerase: fadB (CMT41_01670).
- (3S)-3-Hydroxyadipyl-CoA => 3-Oxoadipyl-CoA. (3S)-3-Hydroxyadipyl-CoA + NAD+ <=> 3-Oxoadipyl-CoA + NADH + H+ (R06941, EC 1.1.1.35). Catalysed by 3-hydroxyacyl-CoA dehydrogenase / enoyl-CoA hydratase / 3-hydroxybutyryl-CoA epimerase: fadJ; 3-hydroxyacyl-CoA dehydrogenase / enoyl-CoA hydratase / 3-hydroxybutyryl-CoA epimerase / enoyl-CoA isomerase: fadB.
